Lactobacillus delbrueckii subsp. bulgaricus strain Lb1-GS-1 (Tjmoutinho/Lactobacillus): Exchange and demand reactions
Organism: Lactobacillus delbrueckii subsp. bulgaricus
90 reactions.

Boundary reactions, extracellular, both ways: L-methionine R-oxide; Pb; Glycine; H+; L-alanylglycine; ala-L-Thr-L; ala-L-glu-L; Salicin; Cd2+; GLUM; D-Fructose; H2O; Cu2+; D-Mannitol; Cys-Gly; NH3; L-Arginine; Ornithine; Maltose; Glycerol; Gly-Met; Phosphate; L-Methionine; Zn2+; ala-L-asp-L; Sucrose; Dulcose; Gly-Phe; D-Serine; L-Serine; D-Methionine; N-Acetyl-D-glucosamine; Butyro-betaine; Gly-Cys; Ursin; XAN; Gly-Gln; Riboflavin; Sorbitol; D-Alanine; Mg; D-Mannose; BET; Gly-Tyr; fe3; Na+; Co2+; ARSENOBETAINE; L-Methionine S-oxide; Hg2+; Ala-Leu; gly-asp-L; D-Glucose; TRHL; HYXN; crotonobetaine; gly-pro-L; Gly-Leu; BIOT; O2; gly-glu-L; Ala-Gln; Uracil; L-Glutamine; met-L-ala-L; gly-asn-L; K+; Ala-His; Thiamin; CELB; CO2; meso-2,6-Diaminopimelate; ocdca; CoA; L-Tryptophan; Folate; L-Isoleucine; L-Valine; Putrescine; Mn2+; Menaquinone 7; Sulfate; Ca2+; Heme; Guanosine; Spermidine; NADP; L-Lysine; Cl-.

Boundary reactions, cytosol, both ways: Biomass.